One subsystem of p-thermo_repair (HaijiaoShi/BIM), a genome-scale metabolic model of an organism or community that the file does not name: 23 reactions and 22 genes.

1. maltose glucohydrolase
   H2O + Maltose → 2 D-Glucose  (cytosol)
   Genes: RTMO04728

2. ATP:AMP phosphotransferase, EC 2.7.4.3
   AMP + ATP ⇌ 2 ADP  (cytosol)
   Genes: RTMO05248

3. ATP:thiamine diphosphotransferase, EC 2.7.6.2
   ATP + Thiamin → AMP + Thiamine diphosphate  (cytosol)
   Genes: RTMO04039

4. Thiamin diphosphate phosphohydrolase, EC 3.6.1.15
   H2O + Thiamine diphosphate → H+ + Orthophosphate + Thiamin monophosphate  (cytosol)
   Genes: RTMO04972

5. ATP:thiamin-phosphate phosphotransferase, EC 2.7.4.16
   ATP + Thiamin monophosphate → ADP + Thiamine diphosphate  (cytosol)
   Genes: RTMO00250

6. ATP:thiamine-diphosphate phosphotransferase, EC 2.7.4.15
   ATP + 3 H+ + Thiamine diphosphate → ADP + Thiamin triphosphate  (cytosol)
   Genes: RTMO04039

7. Thiamin hydrolase, EC 3.5.99.2
   H2O + Thiamin → 4-Amino-5-hydroxymethyl-2-methylpyrimidine + 5-(2-Hydroxyethyl)-4-methylthiazole + H+  (cytosol)
   Genes: RTMO12345

8. ATP:4-amino-5-hydroxymethyl-2-methylpyrimidine 5-phosphotransferase, EC 2.7.1.49
   4-Amino-5-hydroxymethyl-2-methylpyrimidine + ATP → 4-Amino-2-methyl-5-phosphomethylpyrimidine + ADP + H+  (cytosol)
   Genes: RTMO02818 or RTMO01875

9. ATP:4-amino-2-methyl-5-phosphomethylpyrimidine phosphotransferase, EC 2.7.4.7
   4-Amino-2-methyl-5-phosphomethylpyrimidine + ATP + H+ → 2-Methyl-4-amino-5-hydroxymethylpyrimidine + ADP  (cytosol)
   Genes: RTMO02818 or RTMO01875

10. 2-methyl-4-amino-5-hydroxymethylpyrimidine-diphosphate:4-methyl-5-(2-phosphoethyl)-thiazole 2-methyl-4-aminopyridine-5-methenyltransferase, EC 2.5.1.3
   2-Methyl-4-amino-5-hydroxymethylpyrimidine + 4-Methyl-5-(2-phosphoethyl)-thiazole → Pyrophosphate + Thiamin monophosphate  (cytosol)
   Genes: RTMO01874 or RTMO03650

11. 2-methyl-4-amino-5-hydroxymethylpyrimidine-diphosphate:2-(2-carboxy-4-methylthiazol-5-yl)ethyl phosphate 2-methyl-4-aminopyrimidine-5-methenyltransferase, EC 2.5.1.3
   2-Methyl-4-amino-5-hydroxymethylpyrimidine + 2-(2-Carboxy-4-methylthiazol-5-yl)ethyl phosphate → CO2 + H+ + Pyrophosphate + Thiamin monophosphate  (cytosol)
   Genes: RTMO05985
   Note: NAME: 2-methyl-4-amino-5-hydroxymethylpyrimidine-diphosphate:2-(2-carboxy-4-methylthiazol-5-yl)ethyl phosphate 2-methyl-4-aminopyrimidine-5-methenyltransferase

12. ATP:4-methyl-5-(2-hydroxyethyl)-thiazole 2-phosphotransferase, EC 2.7.1.50
   5-(2-Hydroxyethyl)-4-methylthiazole + ATP → 4-Methyl-5-(2-phosphoethyl)-thiazole + ADP  (cytosol)
   Genes: RTMO01876

13. 2-Amino-4-hydroxy-6-(erythro-1,2,3-trihydroxypropyl) dihydropteridine triphosphate phosphohydrolase (alkaline optimum), EC 3.1.3.1
   2-Amino-4-hydroxy-6-(erythro-1,2,3-trihydroxypropyl)dihydropteridine + 3 H2O → 2-Amino-4-hydroxy-6-(D-erythro-1,2,3-trihydroxypropyl)-7,8- + 2 H+ + 3 Orthophosphate  (cytosol)
   Genes: RTMO01667

14. D-alanine:oxygen oxidoreductase (deaminating), EC 1.4.3.19
   D-Alanine + H2O + Oxygen → H2O2 + Ammonium + Pyruvate  (cytosol)
   Genes: RTMO03651

15. 1-Deoxy-D-xylulose-5-phosphate pyruvate-lyase (carboxylating), EC 2.2.1.7
   Glyceraldehyde 3-phosphate + H+ + Pyruvate → CO2 + 1-Deoxy-D-xylulose  (cytosol)
   Genes: RTMO04050

16. 1-deoxy-D-xylulose 5-phosphate:thiol sulfurtransferase, EC 2.8.1.10
   Iminoglycine + 1-Deoxy-D-xylulose + H+ + Thiocarboxy-[sulfur-carrier protein] → 2-[(2R,5Z)-2-Carboxy-4-methylthiazol-5(2H)-ylidene]ethyl phosphate + 2 H2O + [Sulfur-carrier protein]-Gly-Gly  (cytosol)
   Genes: RTMO05971
   Note: NAME: 1-deoxy-D-xylulose 5-phosphate:thiol sulfurtransferase

17. 2-(2-carboxy-4-methylthiazol-5-yl)ethyl phosphate isomerase, EC 5.3.99.10
   2-[(2R,5Z)-2-Carboxy-4-methylthiazol-5(2H)-ylidene]ethyl phosphate ⇌ 2-(2-Carboxy-4-methylthiazol-5-yl)ethyl phosphate  (cytosol)
   Genes: RTMO05970
   Note: NAME: 2-(2-carboxy-4-methylthiazol-5-yl)ethyl phosphate isomerase

18. ATP:[ThiS] adenylyltransferase, EC 2.7.7.73
   ATP + 2 H+ + [Sulfur-carrier protein]-Gly-Gly → Adenylyl-[sulfur-carrier protein] + Pyrophosphate  (cytosol)
   Genes: RTMO05973
   Note: NAME: ATP:[ThiS] adenylyltransferase

19. Sulfur transferase, EC 2.8.1.11
   Adenylyl-[sulfur-carrier protein] + [Enzyme]-S-sulfanylcysteine + Hydrogen-Acceptor ⇌ Acceptor + AMP + [Enzyme]-cysteine + 2 H+ + Thiocarboxy-[sulfur-carrier protein]  (cytosol)
   Genes: RTMO06132

20. Regeneration of hacc3
   Acceptor + NADPH → Hydrogen-Acceptor + NADP+  (cytosol)
   Genes: RTMO06133
   Note: NOTES: Assumed with NADP(H)

21. L-cysteine:[ThiI] sulfurtransferase, EC 2.8.1.7
   L-Cysteine + [Enzyme]-cysteine ⇌ L-Alanine + [Enzyme]-S-sulfanylcysteine  (cytosol)
   Genes: RTMO05972
   Note: NAME: L-cysteine:[ThiI] sulfurtransferase

22. glycine:oxygen oxidoreductase, EC 1.4.3.19
   Glycine + Oxygen → Iminoglycine + H2O2  (cytosol)
   Genes: RTMO03651

23. 5-amino-1-(5-phospho-D-ribosyl)imidazole formate-lyase, EC 4.1.99.17
   Aminoimidazole + S-Adenosyl-L-methionine → 4-Amino-2-methyl-5-phosphomethylpyrimidine + CO + 5'-Deoxyadenosine + Formate + 4 H+ + L-Methionine  (cytosol)
   Genes: RTMO06131

Subsystem: 00730 - Thiamine metabolism